Arginine and Proline Metabolism in an organism or community that the file does not name
Subsystem of 131 (SBRG/bigg_models), a genome-scale metabolic model of an organism or community that the file does not name. It holds 41 reactions and 41 genes.

1. Acetylornithine deacetylase, EC 3.5.1.14, 3.5.1.16
   H2O + N2-Acetyl-L-ornithine => Acetate + Ornithine  (cytosol)
   Genes: EcE24377A_4496

2. Ornithine carbamoyltransferase, EC 2.1.3.3
   Carbamoyl phosphate + Ornithine <=> L-Citrulline + Phosphate + H+  (cytosol)
   Genes: EcE24377A_4825 or EcE24377A_4825

3. Argininosuccinate synthase, EC 6.3.4.5
   L-Citrulline + ATP + L-Aspartate => N(omega)-(L-Arginino)succinate + H+ + AMP + Diphosphate  (cytosol)
   Genes: EcE24377A_3657

4. Argininosuccinate lyase, EC 4.3.2.1
   N(omega)-(L-Arginino)succinate <=> L-Arginine + Fumarate  (cytosol)
   Genes: EcE24377A_4499

5. Arginine decarboxylase, EC 4.1.1.19
   H+ + L-Arginine => CO2 + Agmatine  (cytosol)
   Genes: EcE24377A_4671

6. Agmatinase, EC 3.5.3.11
   Agmatine + H2O => Urea + Putrescine  (cytosol)
   Genes: EcE24377A_3279

7. Putrescine Transaminase, EC 2.6.1.29, 2.6.1.82
   2-Oxoglutarate + Putrescine => L-Glutamate + 4-Aminobutanal  (cytosol)
   Genes: EcE24377A_3540

8. Aminobutyraldehyde dehydrogenase, EC 1.2.1.-, 1.2.1.19, 1.2.1.3
   H2O + NAD+ + 4-Aminobutanal => 2 H+ + NADH + 4-Aminobutanoate  (cytosol)
   Genes: EcE24377A_1624

9. 4-aminobutyrate transaminase, EC 2.6.1.19
   2-Oxoglutarate + 4-Aminobutanoate => Succinic semialdehyde + L-Glutamate  (cytosol)
   Genes: EcE24377A_2942 or EcE24377A_1512

10. N-acetylglutamate synthase, EC 2.3.1.1
   Acetyl-CoA + L-Glutamate => H+ + N-Acetyl-L-glutamate + CoA  (cytosol)
   Genes: EcE24377A_3138

11. Acetylglutamate kinase, EC 2.7.2.8
   N-Acetyl-L-glutamate + ATP => ADP + N-Acetyl-L-glutamyl 5-phosphate  (cytosol)
   Genes: EcE24377A_4498

12. N-acetyl-g-glutamyl-phosphate reductase, EC 1.2.1.38
   Phosphate + NADP+ + N-Acetyl-L-glutamate 5-semialdehyde <=> H+ + NADPH + N-Acetyl-L-glutamyl 5-phosphate  (cytosol)
   Genes: EcE24377A_4497

13. Acetylornithine transaminase, EC 2.6.1.11
   2-Oxoglutarate + N2-Acetyl-L-ornithine <=> L-Glutamate + N-Acetyl-L-glutamate 5-semialdehyde  (cytosol)
   Genes: EcE24377A_1970 or EcE24377A_3829

14. N-acetylornithine deacetylase
   H2O + N-Acetyl-L-glutamate 5-semialdehyde => Acetate + L-Glutamate 5-semialdehyde  (cytosol)
   Genes: EcE24377A_4496

15. L-glutamate 5-semialdehyde dehydratase (spontaneous)
   L-Glutamate 5-semialdehyde => 1-Pyrroline-5-carboxylate + H+ + H2O  (cytosol)
   Genes: none (spontaneous)

16. 1-pyrroline-5-carboxylate dehydrogenase, EC 1.2.1.88, 1.5.1.12
   1-Pyrroline-5-carboxylate + NAD+ + 2 H2O => NADH + L-Glutamate + H+  (cytosol)
   Genes: EcE24377A_1132

17. Glutamate 5-kinase, EC 2.7.2.11
   ATP + L-Glutamate => L-Glutamate 5-phosphate + ADP  (cytosol)
   Genes: EcE24377A_0274

18. Glutamate-5-semialdehyde dehydrogenase, EC 1.2.1.41
   H+ + NADPH + L-Glutamate 5-phosphate => Phosphate + L-Glutamate 5-semialdehyde + NADP+  (cytosol)
   Genes: EcE24377A_0275

19. 2-keto-4-methylthiobutyrate transamination, EC 2.6.1.5, 2.6.1.57
   2-keto-4-methylthiobutyrate + L-Glutamate => L-Methionine + 2-Oxoglutarate  (cytosol)
   Genes: EcE24377A_4606

20. Succinylornithine transaminase, EC 2.6.1.81
   2-Oxoglutarate + N2-Succinyl-L-ornithine => N2-Succinyl-L-glutamate 5-semialdehyde + L-Glutamate  (cytosol)
   Genes: EcE24377A_1970

21. Succinylglutamic semialdehyde dehydrogenase, EC 1.2.1.71
   N2-Succinyl-L-glutamate 5-semialdehyde + NAD+ + H2O => 2 H+ + N2-Succinyl-L-glutamate + NADH  (cytosol)
   Genes: EcE24377A_1968

22. Succinylglutamate desuccinylase, EC 3.5.1.96
   H2O + N2-Succinyl-L-glutamate => Succinate + L-Glutamate  (cytosol)
   Genes: EcE24377A_1966

23. Pyrroline-5-carboxylate reductase, EC 1.5.1.2
   1-Pyrroline-5-carboxylate + NADPH + 2 H+ => L-Proline + NADP+  (cytosol)
   Genes: EcE24377A_0413

24. Proline dehydrogenase, EC 1.5.-.-, 1.5.99.8
   L-Proline + FAD => H+ + FADH2 + 1-Pyrroline-5-carboxylate  (cytosol)
   Genes: EcE24377A_1132

25. Gamma-hydroxybutyrate dehydrogenase (NADH), EC 1.1.1.61
   H+ + Succinic semialdehyde + NADH <=> NAD+ + gamma-hydroxybutyrate  (cytosol)
   Genes: EcE24377A_4405

26. Succinate-semialdehyde dehydrogenase (NAD), EC 1.2.1.16, 1.2.1.24
   NAD+ + Succinic semialdehyde + H2O => 2 H+ + NADH + Succinate  (cytosol)
   Genes: EcE24377A_1725

27. Succinate-semialdehyde dehydrogenase (NADP), EC 1.2.1.16, 1.2.1.79
   H2O + Succinic semialdehyde + NADP+ => 2 H+ + NADPH + Succinate  (cytosol)
   Genes: EcE24377A_2941 or EcE24377A_1725

28. Spermidine synthase, EC 2.5.1.16
   S-Adenosylmethioninamine + Putrescine => 5-Methylthioadenosine + Spermidine + H+  (cytosol)
   Genes: EcE24377A_0123

29. Methylthioadenosine nucleosidase, EC 3.2.2.16, 3.2.2.9
   5-Methylthioadenosine + H2O => Adenine + 5-Methylthio-D-ribose  (cytosol)
   Genes: EcE24377A_0164

30. Glutathionylspermidine synthetase, EC 6.3.1.8, 6.3.1.9
   Reduced glutathione + Spermidine + ATP => H+ + Phosphate + Glutathionylspermidine + ADP  (cytosol)
   Genes: EcE24377A_3455

31. Glutathionylspermidine amidase, EC 3.5.1.-, 3.5.1.78
   H2O + Glutathionylspermidine => Spermidine + Reduced glutathione  (cytosol)
   Genes: EcE24377A_3455

32. Spermidine acetyltransferase, EC 2.3.1.57
   Acetyl-CoA + Spermidine => CoA + N1-Acetylspermidine + H+  (cytosol)
   Genes: EcE24377A_1791

33. Spermidine acetyltransferase (N8), EC 2.3.1.57, 2.6.1.29
   Spermidine + Acetyl-CoA => H+ + N8-Acetylspermidine + CoA  (cytosol)
   Genes: EcE24377A_1791

34. Arginine succinyltransferase, EC 2.3.1.109
   L-Arginine + Succinyl-CoA => H+ + N2-Succinyl-L-arginine + CoA  (cytosol)
   Genes: EcE24377A_1969

35. Succinylarginine dihydrolase, EC 3.5.3.23
   2 H+ + 2 H2O + N2-Succinyl-L-arginine => 2 Ammonium + N2-Succinyl-L-ornithine + CO2  (cytosol)
   Genes: EcE24377A_1967

36. Ornithine Decarboxylase, EC 4.1.1.17
   H+ + Ornithine => CO2 + Putrescine  (cytosol)
   Genes: EcE24377A_3311 or EcE24377A_0718

37. Adenosylmethionine decarboxylase, EC 4.1.1.50
   S-Adenosyl-L-methionine + H+ => CO2 + S-Adenosylmethioninamine  (cytosol)
   Genes: EcE24377A_0122

38. Aminopropylcadaverine synthase, EC 2.5.1, 2.5.1.16
   S-Adenosylmethioninamine + 1,5-Diaminopentane => 5-Methylthioadenosine + N-3-aminopropyl-1,5-diaminopentane + H+  (cytosol)
   Genes: EcE24377A_0123

39. Aminopeptidase (pro-gly)
   L-Prolinylglycine + H2O => Glycine + L-Proline  (cytosol)
   Genes: EcE24377A_4832 or EcE24377A_0269 or EcE24377A_2807 or EcE24377A_1033

40. Arginine decarboxylase, EC 4.1.1.19
   L-Arginine + H+ => CO2 + Agmatine  (periplasm)
   Genes: EcE24377A_3281

41. Carbamoyl-phosphate synthase (glutamine-hydrolysing), EC 6.3.5.5
   L-Glutamine + H2O + 2 ATP + Bicarbonate => 2 H+ + Carbamoyl phosphate + L-Glutamate + 2 ADP + Phosphate  (cytosol)
   Genes: EcE24377A_0033 and EcE24377A_0034